Sulfur cycle - Synechococcus elongatus PCC6301
KEGG pathway syc01320
Organism: Synechococcus elongatus PCC6301 (Prokaryotes > Bacteria > Cyanobacteriota > Synechococcus)
The steps and any description are KEGG's general ones. This genome's genes are matched to them by orthology.
Class: Pathway map

Assimilatory sulfate reduction, sulfate => H2S (module M00176, complete in this genome)
1. Sulfate => Adenylyl sulfate. ATP + Sulfate <=> Diphosphate + Adenylyl sulfate (R00529, EC 2.7.7.4). Catalysed by sulfate adenylyltransferase: met3 (syc1217_c).
2. Adenylyl sulfate => 3'-Phosphoadenylyl sulfate. ATP + Adenylyl sulfate <=> ADP + 3'-Phosphoadenylyl sulfate (R00509, EC 2.7.1.25). Catalysed by adenylylsulfate kinase: cysC (syc0603_c).
3. 3'-Phosphoadenylyl sulfate => Sulfite. Thioredoxin + 3'-Phosphoadenylyl sulfate <=> Thioredoxin disulfide + Sulfite + Adenosine 3',5'-bisphosphate (R02021, EC 1.8.4.8). Catalysed by phosphoadenosine phosphosulfate reductase: cysH (syc1600_d).
4. Sulfite => Hydrogen sulfide. Hydrogen sulfide + 6 Oxidized ferredoxin + 3 H2O <=> Sulfite + 6 Reduced ferredoxin + 6 H+ (R00859, EC 1.8.7.1). Catalysed by sulfite reductase (ferredoxin): sir (syc1478_c).

Further reactions
* Hydrogen sulfide => L-Cysteine. O-Acetyl-L-serine + Hydrogen sulfide <=> L-Cysteine + Acetate (R00897, EC 2.5.1.47). Catalysed by cysteine synthase: cysM (syc1337_c), cysM (syc2453_d).

Modules complete in this genome
* Cysteine biosynthesis, serine => cysteine (M00021)
* Assimilatory sulfate reduction, sulfate => H2S (M00176)
